AGORA2 Streptococcus pneumoniae GA44386: Glutamate metabolism
Organism: Streptococcus pneumoniae GA44386
6 reactions and 5 genes.

reaction | equation | compartment | EC | gene rule | PMID
glutamate racemase | D-Glutamate ⇌ L-glutamate | cytosol | 5.1.1.3 | 760824.3.1854.peg | -
L-Alanine Transaminase | 2-Oxoglutarate + L-alanine ⇌ L-glutamate + Pyruvate | cytosol | 2.6.1.2 | 760824.3.1975.peg | -
Glutamine Synthetase | ATP + L-glutamate + Ammonium → ADP + L-glutamine + proton + hydrogenphosphate | cytosol | 6.3.1.2 | 760824.3.515_18.peg | -
L-Glutamate:NADP+ oxidoreductase (transaminating) | 2 L-glutamate + Nicotinamide adenine dinucleotide phosphate ⇌ 2-Oxoglutarate + L-glutamine + proton + Nicotinamide adenine dinucleotide phosphate - reduced | cytosol | 1.4.1.13 | unknown gene and CN34_RS10715 | -
glutamate dehydrogenase (NADP) | L-glutamate + Water + Nicotinamide adenine dinucleotide phosphate ⇌ 2-Oxoglutarate + proton + Nicotinamide adenine dinucleotide phosphate - reduced + Ammonium | cytosol | 1.4.1.4 | 760824.3.937_8.peg | -
1-pyrroline-5-carboxylate dehydrogenase | 1-Pyrroline-5-carboxylate + 2 Water + Nicotinamide adenine dinucleotide → L-glutamate + proton + Nicotinamide adenine dinucleotide - reduced | cytosol | 1.5.1.12 | - | -

Genes: 760824.3.1975.peg, 760824.3.515_18.peg, 760824.3.937_8.peg, CN34_RS10715, 760824.3.1854.peg